One subsystem of AGORA2 Salmonella enterica subsp enterica serovar Enteritidis str CVM 56 3991, a genome-scale metabolic model of Salmonella enterica subsp enterica serovar Enteritidis str CVM 56 3991, version 2.01: 19 reactions and 20 genes.

1. D-Fructose 1-Phosphate D-Glyceraldehyde-3-Phosphate-Lyase, EC 4.1.2.13
   D-Fructose 1-phosphate <=> Dihydroxyacetone phosphate + D-Glyceraldehyde  (cytosol)
   Genes: SEEE3991_RS30820

2. L-fuculose 1-phosphate aldolase, EC 4.1.2.17
   L-Fuculose 1-phosphate <=> Dihydroxyacetone phosphate + (S)-lactaldehyde  (cytosol)
   Genes: SEEE3991_RS31295

3. Rhamnulose-1-phosphate aldolase, EC 4.1.2.19
   L-Rhamnulose 1-phosphate <=> Dihydroxyacetone phosphate + (S)-lactaldehyde  (cytosol)
   Genes: SEEE3991_RS32490

4. L-fucose isomerase, EC 5.3.1.25
   L-fucose <=> L-fuculose  (cytosol)
   Genes: SEEE3991_RS31285

5. L-fuculokinase, EC 2.7.1.51
   ATP + L-fuculose => ADP + L-Fuculose 1-phosphate + H+  (cytosol)
   Genes: SEEE3991_RS31280

6. Hexokinase (D-Mannose:ATP), EC 2.7.1.1, 2.7.1.7
   ATP + D-Mannose => ADP + H+ + D-Mannose 6-phosphate  (cytosol)

7. Mannose-6-Phosphate Isomerase, EC 5.3.1.8
   D-Mannose 6-phosphate <=> D-Fructose 6-phosphate  (cytosol)
   Genes: SEEE3991_RS45325 or SEEE3991_RS41115 or SEEE3991_RS41225 or SEEE3991_RS32360

8. mannitol-1-phosphate 5-dehydrogenase, EC 1.1.1.17
   D-Mannitol 1-phosphate + NAD+ <=> D-Fructose 6-phosphate + H+ + NADH  (cytosol)
   Genes: SEEE3991_RS37505

9. sorbitol-6-phosphate dehydrogenase, EC 1.1.1.140
   NAD+ + D-Sorbitol 6-phosphate <=> D-Fructose 6-phosphate + H+ + NADH  (cytosol)
   Genes: SEEE3991_RS31995

10. Phosphomannomutase, EC 5.4.2.8
   D-Mannose 1-phosphate <=> D-Mannose 6-phosphate  (cytosol)
   Genes: SEEE3991_RS41220 or SEEE3991_RS41110

11. Mannose-1-Phosphate Guanylyltransferase (GDP), EC 2.7.7.22
   GDP + H+ + D-Mannose 1-phosphate => GDP-alpha-D-mannose(2-) + phosphate  (cytosol)
   Genes: SEEE3991_RS41115 or SEEE3991_RS41225

12. GDP-D-Mannose Dehydratase, EC 4.2.1.47
   GDP-alpha-D-mannose(2-) => GDP-4-dehydro-6-deoxy-alpha-D-mannose(2-) + H2O  (cytosol)
   Genes: SEEE3991_RS41245

13. GDP-L-Fucose Synthase, EC 1.1.1.271
   GDP-4-dehydro-6-deoxy-alpha-D-mannose(2-) + H+ + NADPH => GDP-L-fucose(2-) + NADP+  (cytosol)
   Genes: SEEE3991_RS41240

14. Alpha-galactosidase (EC 3.2.1.22)
   H2O + mannotriose (beta-1,4) <=> D-Galactose + Melibiose  (cytosol)
   Genes: SEEE3991_RS26970

15. L-rhamnose isomerase, EC 5.3.1.14
   L-Rhamnose <=> L-Rhamnulose  (cytosol)
   Genes: SEEE3991_RS32485

16. rhamnulokinase, EC 2.7.1.5
   ATP + L-Rhamnulose => ADP + H+ + L-Rhamnulose 1-phosphate  (cytosol)
   Genes: SEEE3991_RS32480

17. D-Sorbitol Dehydrogenase (D-Fructose Producing), EC 1.1.1.14, 1.1.1.15
   NAD+ + D-glucitol => D-Fructose + H+ + NADH  (cytosol)

18. Hexokinase (D-Fructose:ATP), EC 2.7.1.1, 2.7.1.4
   ATP + D-Fructose => ADP + D-Fructose 6-phosphate + H+  (cytosol)
   Genes: SEEE3991_RS32380

19. xylose isomerase, EC 5.3.1.5
   D-glucose <=> D-Fructose  (cytosol)
   Genes: SEEE3991_RS37630

Genes: SEEE3991_RS30820, SEEE3991_RS31285, SEEE3991_RS31280, SEEE3991_RS31295, SEEE3991_RS41240, SEEE3991_RS41245, SEEE3991_RS32380, SEEE3991_RS37505, SEEE3991_RS41115, SEEE3991_RS41225, SEEE3991_RS45325, SEEE3991_RS32360, SEEE3991_RS26970, SEEE3991_RS41220, SEEE3991_RS41110, SEEE3991_RS32485, SEEE3991_RS32480, SEEE3991_RS32490, SEEE3991_RS31995, SEEE3991_RS37630

Subsystem: Fructose and mannose metabolism